Clostridium bolteae ATCC BAA-613 (cgj-tang/MAMBO_MCMC_run): genome-scale metabolic model of Enterocloster bolteae
File Lachnoclostridium_3.xml in the GitHub repository cgj-tang/MAMBO_MCMC_run.

The model has 1240 reactions, 1103 metabolites and 1372 genes. Metabolites by compartment: cytosol 953, extracellular 150.
The model file names no subsystems; reactions are grouped by the subsystem or pathway that their identifiers have in BiGG, VMH, KEGG or MetaCyc, so a group may be only a fragment of its pathway.

Subsystems (reactions, genes):
- Exchange and demand reactions: 150, 0
- Glycerophospholipid metabolism: 106, 16
- Transport, extracellular: 83, 186
- Alternate Carbon Metabolism: 78, 148
- Transport: 77, 283
- Cofactor and Prosthetic Group Biosynthesis: 68, 68
- Nucleotide Salvage Pathway: 67, 78
- Fatty acid synthesis: 62, 25
- Cell Envelope Biosynthesis: 44, 39
- Arginine and proline metabolism: 24, 43
- Glycolysis / Gluconeogenesis: 23, 59
- Purine and Pyrimidine Biosynthesis: 21, 32
- Valine, leucine, and isoleucine metabolism: 19, 21
- Pentose phosphate pathway: 19, 52
- Tyrosine, Tryptophan, and Phenylalanine Metabolism: 18, 21
- Membrane Lipid Metabolism: 17, 7
- Peptide metabolism: 15, 5
- Pyruvate metabolism: 13, 28
- Reactions with no subsystem: 13, 25
- Histidine metabolism: 13, 18
- Folate Metabolism: 13, 15
- Nucleotide interconversion: 11, 12
- Threonine and Lysine Metabolism: 11, 19
- Oxidative Phosphorylation: 11, 7
- Starch and sucrose metabolism: 10, 9
- Vitamins and Cofactor Biosynthesis: 9, 8
- Alanine and Aspartate Metabolism: 9, 23
- Exchange/demand reaction: 8, 127
- Butanoate metabolism: 7, 12
- Methionine and cysteine metabolism: 7, 17
- Glycine, serine, alanine, and threonine metabolism: 7, 18
- Cell wall biosynthesis: 7, 8
- Pentose and glucuronate interconversions: 6, 13
- Purine catabolism: 6, 30
- Porphyrin and chlorophyll metabolism: 6, 7
- Glyoxylate and dicarboxylate metabolism: 6, 9
- Methionine Metabolism: 5, 10
- Nitrogen metabolism: 5, 5
- NAD Metabolism: 5, 6
- Citric Acid Cycle: 5, 8
- Terpenoid backbone biosynthesis: 5, 3
- Glycine and Serine Metabolism: 5, 4
- Glutamate metabolism: 5, 20
- Lysine metabolism: 4, 1
- Vitamin B12 metabolism: 4, 4
- Purine metabolism: 4, 5
- Pyrimidine catabolism: 4, 5
- Fatty acid activation: 4, 8
- Peptidoglycan Metabolism: 4, 3
- Inositol phosphate metabolism: 3, 2
- Methane metabolism: 3, 4
- Nucleotide Metabolism: 3, 3
- Cysteine Metabolism: 3, 6
- Aminosugar metabolism: 3, 4
- Pyrimidine metabolism: 3, 3
- COA SYNTHESIS: 3, 6
- Galactose metabolism: 3, 7
- Lipopolysaccharide biosynthesis: 3, 7
- Methylglyoxal Metabolism: 3, 4
- Anaplerotic Reactions: 3, 3
- TETRAHYDROBIOPTERIN METABOLISM: 3, 1
- Energy Production and Conversion: 2, 5
- Amino Acid Metabolism: 2, 14
- Aminosugars metabolism: 2, 4
- Stickland Reaction: 2, 1
- Ubiquinone and other terpenoid-quinone biosynthesis: 2, 1
- Vitamin B6 metabolism: 2, 3
- Phenylalanine, tyrosine and tryptophan biosynthesis: 2, 3
- Biotin metabolism: 2, 3
- Folate biosynthesis: 2, 2
- Riboflavin metabolism: 2, 2
- Valine, leucine and isoleucine degradation: 2, 4
- Fructose and mannose metabolism: 2, 13
- Teichoic acid biosynthesis: 2, 2
- Purine synthesis: 2, 2
- Glyoxylate Metabolism: 2, 1
- Central Metabolism: 2, 2
- ATP-driven transport: 2, 1
- Naphthalene degradation: 2, 3
- Pyrimidine synthesis: 2, 1
- Gluconeogenesis: 2, 1
- Tryptophan metabolism: 2, 2
- beta-Alanine metabolism: 1, 2
- UREA CYCLE: 1, 7
- Pyruvate Met: 1, 1
- Phosphonate and phosphinate metabolism: 1, 1
- Other Amino Acid Metabolism: 1, 1
- Respiration: 1, 9
- Aminobenzoate degradation: 1, 1
- Transport, Inner Membrane: 1, 8
- Lysine biosynthesis: 1, 8
- Secondary transporters: 1, 2
- Glycerolipid metabolism: 1, 3
- Fatty Acid Degradation: 1, 8
- Cholesterol metabolism: 1, 1
- Glycine, serine and threonine metabolism: 1, 8
- One carbon pool by folate: 1, 6
- Glycogen and sucrose metabolism: 1, 1
- Peptidoglycan biosynthesis: 1, 1
- Alternate Carbon and Nitrogen source, Dipeptide Metabolism: 1, 5
- Lipopolysaccharide Biosynthesis / Recycling: 1, 1
- Amino acids and related molecules: 1, 1
- Channel-type facilitator: 1, 8
- Phenylalanine metabolism: 1, 1
- 1 2 Propanediol Catabolism: 1, 2
- Oxidoreduction of electron transfer metabolites: 1, 4
- Nucleotides and nucleic acids: 1, 1
- Nicotinate and nicotinamide metabolism: 1, 1
- Vitamin B2 metabolism: 1, 1
- Cofactor biosynthesis: Vitamin B12: 1, 1
- CoA Biosynthesis: 1, 1
- Raffinose Metabolism: 1, 2
- LIPOATE METABOLISM: 1, 2
- Biosynthesis of siderophore group nonribosomal peptides: 1, 1
- Selenoamino acid metabolism: 1, 1
- ROS Detoxification: 1, 1
- Plant polysaccharide degradation: 1, 5
- Cofactor and Prosthetic Group Metabolism: 1, 2
- Thiamine metabolism: 1, 1
- Sulfur metabolism: 1, 3
- Ubiquinone Biosynthesis: 1, 1

Biomass reaction biomass0: 0.020024 acyl carrier protein + 0.016391 Peptidoglycan polymer (n subunits) + 0.31096 L-alanine + 0.020024 S-Adenosyl-L-methionine + 0.22477 L-argininium(1+) + 0.17239 L-asparagine + 0.17239 L-aspartate(1-) + 40.0531 ATP + 0.020024 calcium(2+) + 0.020024 Chloride + 0.020024 Coenzyme A + 0.020024 Co2+ + 0.040362 CTP + 0.020024 Cu2+ + 0.066193 L-cysteine + 0.0098522 dATP + 0.0098522 dCTP + 0.0098522 dGTP + DNA replication + 0.0098522 dTTP + 0.020024 Flavin adenine dinucleotide oxidized + 0.020024 Fe2+ + 0.020024 Fe3+ + 0.30335 L-glutamine + 0.30335 L-glutamate(1-) + 0.47573 Glycine + 0.065512 GTP + 35.2379 Water + 0.095242 L-histidine + 0.3143 L-isoleucine + 0.020024 potassium + 0.40383 L-leucine + 0.37621 L-lysinium(1+) + 0.13191 L-methionine + 0.020024 magnesium + 0.020024 Mn2+ + 0.020024 Nicotinamide adenine dinucleotide + 0.020024 Nicotinamide adenine dinucleotide phosphate + 0.20477 L-phenylalanine + 0.18715 L-proline + Protein biosynthesis + 0.020024 Pyridoxal 5'-phosphate + 0.020024 Riboflavin + RNA transcription + 0.25191 L-serine + 0.020024 sulfate + 0.016391 minor teichoic acid (acetylgalactosamine glucose phosphate, n=30) + 0.21715 L-threonine + 0.063336 L-tryptophan + 0.12905 L-tyrosine + 0.016391 Undecaprenyl diphosphate + 0.043607 UTP + 0.35763 L-valine + 0.020024 Zinc => 0.016391 Peptidoglycan polymer (n-1 subunits) + 40 ADP + 0.020024 apoprotein + Produced biomass + 40 proton + 39.98 hydrogenphosphate + 0.16341 Diphosphate